One subsystem of GCA_000742135.1 (dienerlab/2026_strain_course), a genome-scale metabolic model of an organism or community that the file does not name: 4 reactions and 19 genes.

1. 4-hydroxybenzoate,NADPH:oxygen oxidoreductase (3-hydroxylating), EC 1.14.13.2
   H+ + O2 + NADPH + 4-Hydroxybenzoate → H2O + NADP + Protocatechuate  (cytosol)
   Genes: KN046818_1_419

2. Vanillin: NAD oxidoreductase (34dhbald), EC 1.2.1.67
   H2O + NAD + Protocatechualdehyde ⇌ H+ + NADH + Protocatechuate  (cytosol)
   Genes: KN046818_1_1027 or KN046818_1_1071 or KN046818_1_1491 or KN046818_1_1497 or KN046818_1_1904 or KN046818_1_1952 or KN046818_1_2089 or KN046818_1_2340 or KN046818_1_2345 or KN046818_1_3190 or KN046818_1_3591 or KN046818_1_374 or KN046818_1_389 or KN046818_1_706 or KN046818_1_84

3. Ferulate:CoA ligase (AMP-forming), EC 6.2.1.34
   ATP + CoA + Ferulate → PPi + H+ + AMP + Feruloyl-CoA  (cytosol)
   Genes: KN046818_1_1598 or KN046818_1_2155 or KN046818_1_2691

4. vanillin:NAD oxidoreductase, EC 1.2.1.67
   H2O + NAD + Vanillin → 2 H+ + NADH + Vanillate  (cytosol)
   Genes: KN046818_1_1027 or KN046818_1_1071 or KN046818_1_1491 or KN046818_1_1497 or KN046818_1_1904 or KN046818_1_1952 or KN046818_1_2089 or KN046818_1_2340 or KN046818_1_2345 or KN046818_1_3190 or KN046818_1_3591 or KN046818_1_374 or KN046818_1_389 or KN046818_1_706 or KN046818_1_84

Subsystem: 4-coumarate degradation (aerobic)